Tyrosine, Tryptophan, and Phenylalanine Metabolism in an organism or community that the file does not name
Subsystem of ProkkaHalomonasModel (EnuhBlaise/Halomonas-elongata-Genome-Scale-Model), a genome-scale metabolic model of an organism or community that the file does not name. It holds 22 reactions and 30 genes.
The model file names no subsystems; reactions are grouped by the subsystem or pathway that their identifiers have in BiGG, VMH, KEGG or MetaCyc, so a group may be only a fragment of its pathway.

reaction | equation | compartment | EC | gene rule | PMID
DDPA: 3-deoxy-D-arabino-heptulosonate 7-phosphate synthetase | D-Erythrose 4-phosphate + H2O + Phosphoenolpyruvate => 2-Dehydro-3-deoxy-D-arabino-heptonate 7-phosphate + Phosphate | cytosol | 2.5.1.54 | JKPJFFLP_00680 or JKPJFFLP_01260 | -
DHQS: 3-dehydroquinate synthase | 2-Dehydro-3-deoxy-D-arabino-heptonate 7-phosphate => 3-Dehydroquinate + Phosphate | cytosol | 4.2.3.4 | JKPJFFLP_00478 or JKPJFFLP_00673 | -
DHQTi: 3-dehydroquinate dehydratase, irreversible | 3-Dehydroquinate => 3-Dehydroshikimate + H2O | cytosol | 4.2.1.10 | JKPJFFLP_00484 or JKPJFFLP_02872 | -
SHK3Dr: Shikimate dehydrogenase | 3-Dehydroshikimate + H+ + Nicotinamide adenine dinucleotide phosphate - reduced <=> Nicotinamide adenine dinucleotide phosphate + Shikimate | cytosol | 1.1.1.282 | JKPJFFLP_00188 | -
SHKK: Shikimate kinase | ATP + Shikimate => ADP + H+ + Shikimate 5-phosphate | cytosol | 2.7.1.71 | JKPJFFLP_00478 | -
PSCVT: 3-phosphoshikimate 1-carboxyvinyltransferase | Phosphoenolpyruvate + Shikimate 5-phosphate <=> 5-O-(1-Carboxyvinyl)-3-phosphoshikimate + Phosphate | cytosol | 2.5.1.19 | JKPJFFLP_00682 | -
CHORS: Chorismate synthase | 5-O-(1-Carboxyvinyl)-3-phosphoshikimate => Chorismate + Phosphate | cytosol | 4.2.3.5 | JKPJFFLP_00672 | -
ANS: Anthranilate synthase | Chorismate + L-Glutamine => Anthranilate + L-Glutamate + H+ + Pyruvate | cytosol | 4.1.3.27 | JKPJFFLP_03441 or JKPJFFLP_03979 or JKPJFFLP_03980 or (JKPJFFLP_03979 and JKPJFFLP_03980) | -
ANPRT: Anthranilate phosphoribosyltransferase | Anthranilate + 5-Phospho-alpha-D-ribose 1-diphosphate => Diphosphate + N-(5-Phospho-D-ribosyl)anthranilate | cytosol | 2.4.2.18 | JKPJFFLP_00675 | -
PRAIi: Phosphoribosylanthranilate isomerase (irreversible) | N-(5-Phospho-D-ribosyl)anthranilate => 1-(2-Carboxyphenylamino)-1-deoxy-D-ribulose 5-phosphate | cytosol | 5.3.1.24 | JKPJFFLP_00677 | -
IGPS: Indole-3-glycerol-phosphate synthase | 1-(2-Carboxyphenylamino)-1-deoxy-D-ribulose 5-phosphate + H+ => C'-(3-Indolyl)-glycerol 3-phosphate + CO2 + H2O | cytosol | 4.1.1.48 | JKPJFFLP_00676 | -
TRPS1: Tryptophan synthase (indoleglycerol phosphate) | C'-(3-Indolyl)-glycerol 3-phosphate + L-Serine => Glyceraldehyde 3-phosphate + H2O + L-Tryptophan | cytosol | 4.2.1.20 | JKPJFFLP_00679 or (JKPJFFLP_00678 and JKPJFFLP_00679) | -
TRPS3: Tryptophan synthase (indoleglycerol phosphate) | C'-(3-Indolyl)-glycerol 3-phosphate => Glyceraldehyde 3-phosphate + Indole | cytosol | 4.2.1.20 | JKPJFFLP_00679 | -
TRPS2: Tryptophan synthase (indole) | Indole + L-Serine => H2O + L-Tryptophan | cytosol | 4.2.1.20 | JKPJFFLP_00678 | -
PHETA1: Phenylalanine transaminase | 2-Oxoglutarate + L-Phenylalanine <=> L-Glutamate + Phenylpyruvate | cytosol | 2.6.1.9 | JKPJFFLP_00395 or JKPJFFLP_00864 or JKPJFFLP_01912 or JKPJFFLP_02693 or JKPJFFLP_02873 or JKPJFFLP_03527 or JKPJFFLP_05232 | -
TYRTA: Tyrosine transaminase | 2-Oxoglutarate + L-Tyrosine <=> 3-(4-Hydroxyphenyl)pyruvate + L-Glutamate | cytosol | 2.6.1.1, 2.6.1.5, 2.6.1.57 | JKPJFFLP_00395 or JKPJFFLP_00864 or JKPJFFLP_01912 or JKPJFFLP_02873 or JKPJFFLP_03527 or JKPJFFLP_05232 | -
IOR3b: Indolepyruvate ferredoxin oxidoreductase (hydroxyphenylpyvurate) | 3-(4-Hydroxyphenyl)pyruvate + Coenzyme A + Ferredoxin (oxidized form 4:2) <=> CO2 + H+ + 4 Hydroxyphenylacetyl CoA C29H42N7O18P3S + Ferredoxin (reduced form 4:2) | cytosol | - | - | -
IORb: Indolepyruvate ferredoxin oxidoreductase | Coenzyme A + Indolepyruvate + Ferredoxin (oxidized form 4:2) <=> CO2 + H+ + Ferredoxin (reduced form 4:2) + S-2-(indol-3-yl)acetyl-CoA | cytosol | - | - | -
CHORM: Chorismate mutase | Chorismate => Prephenate | cytosol | 5.4.99.5 | JKPJFFLP_00674 or JKPJFFLP_01259 or JKPJFFLP_01260 or JKPJFFLP_01771 or JKPJFFLP_03226 | -
PPND: Prephenate dehydrogenase | Nicotinamide adenine dinucleotide + Prephenate => 3-(4-Hydroxyphenyl)pyruvate + CO2 + Nicotinamide adenine dinucleotide - reduced | cytosol | 1.3.1.12 | JKPJFFLP_00681 or JKPJFFLP_00682 or JKPJFFLP_01259 | -
PPNDH: Prephenate dehydratase | H+ + Prephenate => CO2 + H2O + Phenylpyruvate | cytosol | 4.2.1.91 | JKPJFFLP_01771 | -
INDPYRD: Indole 3 pyruvate decarboxylase | H+ + Indolepyruvate <=> CO2 + Indole 3 acetaldehyde | cytosol | 4.1.1.74 | JKPJFFLP_05522 | -